Valine  Leucine  and Isoleucine Metabolism in an organism or community that the file does not name
Subsystem of iEB458 (Fxe/biomodels), a genome-scale metabolic model of an organism or community that the file does not name. It holds 15 reactions and 12 genes.

1. acetolactate synthase, EC 4.1.3.18
   H + 2 Pyruvate → S 2 Acetolactate + CO2  (cytosol)
   Genes: SGL55060c and SGL55060c and SGL55050c

2. acetohydroxy acid isomeroreductase, EC 1.1.1.86
   S 2 Acetolactate + H + Nicotinamide adenine dinucleotide phosphate reduced → R 2 3 Dihydroxy 3 methylbutanoate + Nicotinamide adenine dinucleotide phosphate  (cytosol)
   Genes: SGL55000c

3. dihydroxy acid dehydratase 2 3 dihydroxy 3 methylbutanoate, EC 4.2.1.9
   R 2 3 Dihydroxy 3 methylbutanoate → 3 Methyl 2 oxobutanoate + H2O  (cytosol)
   Genes: SGL55030c

4. 2 isopropylmalate synthase, EC 4.1.3.12
   3 Methyl 2 oxobutanoate + Acetyl CoA + H2O → 3 Carboxy 3 hydroxy 4 methylpentanoate + Coenzyme A + H  (cytosol)
   Genes: SGL10300c

5. 2 isopropylmalate hydratase, EC 4.2.1.33
   2 Isopropylmaleate + H2O ⇌ 3 Carboxy 3 hydroxy 4 methylpentanoate  (cytosol)
   Genes: SGL10270c and SGL10280c

6. valine transaminase, EC 2.6.1.42
   2 Oxoglutarate + L Valine ⇌ 3 Methyl 2 oxobutanoate + L Glutamate  (cytosol)
   Genes: SGL55040c

7. isoleucine transaminase, EC 2.6.1.42
   2 Oxoglutarate + L Isoleucine ⇌ S 3 Methyl 2 oxopentanoate + L Glutamate  (cytosol)
   Genes: SGL55040c

8. leucine transaminase irreversible, EC 2.6.1.42
   4 Methyl 2 oxopentanoate + L Glutamate → 2 Oxoglutarate + L Leucine  (cytosol)
   Genes: SGL55040c or SGL49810c

9. 3 isopropylmalate dehydrogenase, EC 1.1.1.85
   3 Carboxy 2 hydroxy 4 methylpentanoate + Nicotinamide adenine dinucleotide → 3 Carboxy 4 methyl 2 oxopentanoate + H + Nicotinamide adenine dinucleotide reduced  (cytosol)
   Genes: SGL10290c

10. 2 Oxo 4 methyl 3 carboxypentanoate decarboxylation, EC 1.1.1.85
   3 Carboxy 4 methyl 2 oxopentanoate + H → 4 Methyl 2 oxopentanoate + CO2  (cytosol)
   Genes: SGL10290c

11. 3 isopropylmalate dehydratase, EC 4.2.1.33
   3 Carboxy 2 hydroxy 4 methylpentanoate ⇌ 2 Isopropylmaleate + H2O  (cytosol)
   Genes: SGL10270c and SGL10280c

12. L threonine deaminase, EC 4.3.1.19
   L Threonine → 2 Oxobutanoate + Ammonium  (cytosol)
   Genes: SGL28410c or SGL55020c

13. 2 aceto 2 hydroxybutanoate synthase, EC 2.2.1.6
   2 Oxobutanoate + H + Pyruvate → S 2 Aceto 2 hydroxybutanoate + CO2  (cytosol)
   Genes: SGL55060c and SGL55060c and SGL55050c

14. ketol acid reductoisomerase 2 Aceto 2 hydroxybutanoate, EC 1.1.1.86
   S 2 Aceto 2 hydroxybutanoate + H + Nicotinamide adenine dinucleotide phosphate reduced → R 2 3 Dihydroxy 3 methylpentanoate + Nicotinamide adenine dinucleotide phosphate  (cytosol)
   Genes: SGL55000c

15. Dihydroxy acid dehydratase 2 3 dihydroxy 3 methylpentanoate, EC 4.2.1.9
   R 2 3 Dihydroxy 3 methylpentanoate → S 3 Methyl 2 oxopentanoate + H2O  (cytosol)
   Genes: SGL55030c

Genes: SGL55060c, SGL55050c, SGL55030c, SGL55040c, SGL10290c, SGL10270c, SGL10280c, SGL10300c, SGL55000c, SGL49810c, SGL28410c, SGL55020c